model (BioSystemsUM/merlinv4_paper): Propanoate metabolism
Organism: an organism or community that the file does not name
8 reactions and 26 genes.
The model file names no subsystems; reactions are grouped by the subsystem or pathway that their identifiers have in BiGG, VMH, KEGG or MetaCyc, so a group may be only a fragment of its pathway.

1. Flavinadeninedinucleotideoxidized+Propanoyl-CoA<=>Propenoyl-CoA+Flavinadeninedinucleotidereduced, EC 1.3.8.7
   Flavin adenine dinucleotide oxidized_C27H31N9O15P2 + Propanoyl-CoA_C24H36N7O17P3S <=> Propenoyl-CoA_C24H34N7O17P3S + Flavin adenine dinucleotide reduced_C27H33N9O15P2  (11)
   Genes: maker_Scaffold_149-augustus-gene-0.129-mRNA-1 protein AED_0.07 eAED_0.07 QI_0|1|0.81|1|1|1|11|0|670

2. 3-Hydroxypropionyl-CoA<=>Propenoyl-CoA+H2OH2O, EC 4.2.1.17, 4.2.1.116
   3-Hydroxypropionyl-CoA_C24H36N7O18P3S <=> Propenoyl-CoA_C24H34N7O17P3S + H2O H2O_H2O  (3)
   Genes: maker_Scaffold_1108-snap-gene-0.33-mRNA-1 protein AED_0.17 eAED_0.17 QI_0|0.84|0.64|0.92|0.69|0.78|14|0|556

3. CoenzymeA+Malonatesemialdehyde+Nicotinamideadeninedinucleotide=>CO2CO2+Nicotinamideadeninedinucleotide-reduced+Acetyl-CoA, EC 1.2.1.27, 1.2.1.18
   Coenzyme A_C21H32N7O16P3S + Malonate semialdehyde_null + Nicotinamide adenine dinucleotide_C21H26N7O14P2 => CO2 CO2_CO2 + Nicotinamide adenine dinucleotide - reduced_C21H27N7O14P2 + Acetyl-CoA_C23H34N7O17P3S  (11)
   Genes: maker_Scaffold_2548-augustus-gene-0.12-mRNA-1 protein AED_0.11 eAED_0.11 QI_0|0.87|0.77|1|1|1|9|0|372

4. CoenzymeA+ATPC10H12N5O13P3+Propionate(n-C3:0)=>AMPC10H12N5O7P+Diphosphate+Propanoyl-CoA, EC 6.2.1.17
   Coenzyme A_C21H32N7O16P3S + ATP C10H12N5O13P3_C10H12N5O13P3 + Propionate (n-C3:0)_C3H5O2 => AMP C10H12N5O7P_C10H12N5O7P + Diphosphate_P2HO7 + Propanoyl-CoA_C24H36N7O17P3S  (3)
   Genes: maker_Scaffold_78-augustus-gene-0.258-mRNA-1 protein AED_0.20 eAED_0.20 QI_72|0.84|0.64|0.92|0.92|0.85|14|0|669 and maker_Scaffold_119-augustus-gene-0.91-mRNA-1 protein AED_0.17 eAED_0.17 QI_0|0.92|0.8|1|1|1|15|197|629

5. ATPC10H12N5O13P3+Propionate(n-C3:0)<=>ADPC10H12N5O10P2+Propanoylphosphate, EC 2.7.2.15
   ATP C10H12N5O13P3_C10H12N5O13P3 + Propionate (n-C3:0)_C3H5O2 <=> ADP C10H12N5O10P2_C10H12N5O10P2 + Propanoyl phosphate_null  (11)
   Genes: maker_Scaffold_1030-augustus-gene-0.12-mRNA-1 protein AED_0.07 eAED_0.08 QI_0|1|0.5|1|0.66|0.75|4|0|170

6. Propionate(n-C3:0)+ATPC10H12N5O13P3<=>ADPC10H12N5O10P2+Propanoylphosphate, EC 2.7.2.15
   Propionate (n-C3:0)_C3H5O2 + ATP C10H12N5O13P3_C10H12N5O13P3 <=> ADP C10H12N5O10P2_C10H12N5O10P2 + Propanoyl phosphate_null  (9)
   Genes: maker_Scaffold_1030-augustus-gene-0.12-mRNA-1 protein AED_0.07 eAED_0.08 QI_0|1|0.5|1|0.66|0.75|4|0|170

7. H2OH2O+1-Aminocyclopropane-1-carboxylate<=>2-Oxobutanoate+Ammonium, EC 3.5.99.7
   H2O H2O_H2O + 1-Aminocyclopropane-1-carboxylate_C4H7NO2 <=> 2-Oxobutanoate_null + Ammonium_NH4  (9)
   Genes: maker_Scaffold_143-augustus-gene-0.210-mRNA-1 protein AED_0.23 eAED_0.24 QI_75|0.87|0.66|1|1|1|9|0|370

8. 1-Aminocyclopropane-1-carboxylate+H2OH2O<=>2-Oxobutanoate+Ammonium, EC 3.5.99.7
   1-Aminocyclopropane-1-carboxylate_C4H7NO2 + H2O H2O_H2O <=> 2-Oxobutanoate_null + Ammonium_NH4  (11)
   Genes: maker_Scaffold_143-augustus-gene-0.210-mRNA-1 protein AED_0.23 eAED_0.24 QI_75|0.87|0.66|1|1|1|9|0|370